Cardiolipin Biosynthesis CL(i-14:0/i-16:0/i-17:0/a-17:0) (SMP0063156, PW064115)

Organism: Homo sapiens
Category: Disease

Summary
Cardiolipin (CL) is an important component of the inner mitochondrial membrane where it constitutes about 20% of the total lipid composition. It is essential for the optimal function of numerous enzymes that are involved in mitochondrial energy metabolism. (Wikipedia) Cardiolipin biosynthesis occurs mainly in the mitochondria, but there also exists an alternative synthesis route for CDP-diacylglycerol that takes place in the endoplasmic reticulum. This second route may supplement this pathway. All membrane-localized enzymes are coloured dark green in the image. First, dihydroxyacetone phosphate (or glycerone phosphate) from glycolysis is used by the cytosolic enzyme glycerol-3-phosphate dehydrogenase [NAD(+)] to synthesize sn-glycerol 3-phosphate. Second, the mitochondrial outer membrane enzyme glycerol-3-phosphate acyltransferase esterifies an acyl-group to the sn-1 position of sn-glycerol 3-phosphate to form 1-acyl-sn-glycerol 3-phosphate (lysophosphatidic acid or LPA). Third, the enzyme 1-acyl-sn-glycerol-3-phosphate acyltransferase converts LPA into phosphatidic acid (PA or 1,2-diacyl-sn-glycerol 3-phosphate) by esterifying an acyl-group to the sn-2 position of the glycerol backbone. PA is then transferred to the inner mitochondrial membrane to continue cardiolipin synthesis. Fourth, magnesium-dependent phosphatidate cytidylyltransferase catalyzes the conversion of PA into CDP-diacylglycerol. Fifth, CDP-diacylglycerol--glycerol-3-phosphate 3-phosphatidyltransferase synthesizes phosphatidylglycerophosphate (PGP). Sixth, phosphatidylglycerophosphatase and protein-tyrosine phosphatase dephosphorylates PGP to form phosphatidylglycerol (PG). Last, cardiolipin synthase catalyzes the synthesis of cardiolipin by transferring a phosphatidyl group from a second CDP-diacylglycerol to PG. It requires a divalent metal cation cofactor. Newly synthesized cardiolipins undergo remodeling, a process carried out by the enzyme tafazzin. A mutated tafazzin gene disrupts this post-synthetic remodeling and causes Barth syndrome (BTHS), an X-linked human disease (PMID: 16973164). BTHS patients seem to lack acyl specificity and consequently, many potential cardiolipin species can exist (PMID: 16226238).

Reactions
1. NADH + Dihydroxyacetone phosphate + Hydrogen Ion => NAD + Glycerol 3-phosphate; catalysed by Glycerol-3-phosphate dehydrogenase [NAD(+)], cytoplasmic (GPD1)
2. Isotetradecanoyl-CoA + Glycerol 3-phosphate => Coenzyme A + LPA(i-14:0/0:0); catalysed by Glycerol-3-phosphate acyltransferase 1, mitochondrial (GPAM)
3. LPA(i-14:0/0:0) + Isohexadecanoyl-CoA => Coenzyme A + PA(i-14:0/i-16:0); catalysed by 1-acyl-sn-glycerol-3-phosphate acyltransferase epsilon (AGPAT5)
4. Cytidine triphosphate + PA(i-14:0/i-16:0) => CDP-DG(i-14:0/i-16:0) + Pyrophosphate; catalysed by Phosphatidate cytidylyltransferase 2 (CDS2); EC 2.7.7.41
5. CDP-DG(i-14:0/i-16:0) + Glycerol 3-phosphate => Cytidine monophosphate + PGP(i-14:0/i-16:0); catalysed by CDP-diacylglycerol--glycerol-3-phosphate 3-phosphatidyltransferase, mitochondrial (PGS1); EC 2.7.8.5
6. Water + PGP(i-14:0/i-16:0) => PG(i-14:0/i-16:0) + Phosphate; catalysed by Phosphatidylglycerophosphatase and protein-tyrosine phosphatase 1 (PTPMT1)
7. PG(i-14:0/i-16:0) + CDP-DG(i-17:0/a-17:0) => Cytidine monophosphate + CL(i-14:0/i-16:0/i-17:0/a-17:0); catalysed by Cardiolipin synthase (CRLS1)

Linked pathways
Glycolysis via Dihydroxyacetone phosphate

Proteins
Phosphatidate cytidylyltransferase 2 (CDS2, O95674); Cardiolipin synthase (CRLS1, Q9UJA2); CDP-diacylglycerol--glycerol-3-phosphate 3-phosphatidyltransferase, mitochondrial (PGS1, Q32NB8); Glycerol-3-phosphate acyltransferase 1, mitochondrial (GPAM, Q9HCL2); Glycerol-3-phosphate dehydrogenase [NAD(+)], cytoplasmic (GPD1, P21695); Phosphatidylglycerophosphatase and protein-tyrosine phosphatase 1 (PTPMT1, Q8WUK0); 1-acyl-sn-glycerol-3-phosphate acyltransferase epsilon (AGPAT5, Q9NUQ2)

Metabolites
CDP-DG(i-14:0/i-16:0); CDP-DG(i-17:0/a-17:0); CL(i-14:0/i-16:0/i-17:0/a-17:0); Coenzyme A; Cytidine monophosphate; Cytidine triphosphate; Dihydroxyacetone phosphate; Glycerol 3-phosphate; Hydrogen Ion; Isohexadecanoyl-CoA; Isotetradecanoyl-CoA; LPA(i-14:0/0:0); NAD; NADH; PA(i-14:0/i-16:0); PG(i-14:0/i-16:0); PGP(i-14:0/i-16:0); Phosphate; Pyrophosphate; Water

References
PMID 16678169, PMID 21173190, PMID 22409430, PMID 18238778, PMID 16460752, PMID 24549054, PMID 7772607, PMID 14702039, PMID 17974005